Pyrimidine catabolism in an organism or community that the file does not name
Subsystem of SRR9222331.asm1 (Gibbons-Lab/2021_microbiome_course_data), a genome-scale metabolic model of an organism or community that the file does not name. It holds 6 reactions and 2 genes.
The model file names no subsystems; reactions are grouped by the subsystem or pathway that their identifiers have in BiGG, VMH, KEGG or MetaCyc, so a group may be only a fragment of its pathway.

- 5,6-dihydrouracil + H2O -> N-Carbamoyl-beta-alanine + H+ in the cytosol. Dihydropyrimidinase (5,6-dihydrouracil) (EC 3.5.2.2), encoded by k79_45_39. Rhea 16121, 16122; KEGG R02269; MetaNetX MNXR97432.
- N-Carbamoyl-beta-alanine + H2O + 2 H+ -> Beta-Alanine + CO2 + Ammonium in the cytosol. B-ureidopropionase (EC 3.5.1.6), no gene assigned. Rhea 11184, 11185; KEGG R00905; MetaNetX MNXR96347.
- 5,6-Dihydrothymine + H2O -> 3-Ureidoisobutyrate + H+ in the cytosol. Dihydropyrimidinase (dihydrothymine) (EC 3.5.2.2), encoded by k79_45_39. Rhea 37335, 37336; MetaNetX MNXR97433.
- 3-Ureidoisobutyrate + H2O + 2 H+ -> D-3-Amino-isobutanoate + CO2 + Ammonium in the cytosol. Beta-ureidopropionase (D-3-amino-isobutanoate forming), no gene assigned. MetaNetX MNXR96346.
- 5,6-dihydrouracil + NADP+ <-> H+ + NADPH + Uracil in the cytosol. Dihydrouracil dehydrogenase (NADP) (EC 1.3.1.2), encoded by k79_45_35. Rhea 18093, 18094; KEGG R00978; MetaNetX MNXR97814.
- 5,6-Dihydrothymine + NADP+ <-> H+ + NADPH + Thymine in the cytosol. Dihydrothymin dehydrogenase (NADP) (EC 1.3.1.2), encoded by k79_45_35. MetaNetX MNXR97815.

Genes: k79_45_39, k79_45_35